Glycolysis / Gluconeogenesis in an organism or community that the file does not name
Subsystem of GCF_964242455.1 (pascalaldo/bigg_models_data), a genome-scale metabolic model of an organism or community that the file does not name. It holds 25 reactions and 39 genes.
The model file names no subsystems; reactions are grouped by the subsystem or pathway that their identifiers have in BiGG, VMH, KEGG or MetaCyc, so a group may be only a fragment of its pathway.

reaction | equation | compartment | EC | gene rule | PMID
6PHBG: 6-phospho-beta-glucosidase | H2O + Salicin 6-phosphate <-> 2-(Hydroxymethyl)phenol + D-Glucose 6-phosphate | cytosol | 3.2.1.86 | CLOINNGCF_964242455_17685 | -
G6PP: Glucose-6-phosphate phosphatase | D-Glucose 6-phosphate + H2O -> D-Glucose + Phosphate | cytosol | 3.1.3.58, 3.1.3.9 | CLOINNGCF_964242455_02825 or CLOINNGCF_964242455_12040 or CLOINNGCF_964242455_15405 or CLOINNGCF_964242455_15560 | -
GALM1: Aldose 1-epimerase (glucose) | D-Glucose (glc__bD_c) <-> D-Glucose (glc__D_c) | cytosol | - | CLOINNGCF_964242455_07415 | -
GalMr_2 | Alpha D-glucose <-> D-Glucose | cytosol | - | CLOINNGCF_964242455_08500 | -
HEX1: Hexokinase (D-glucose:ATP) | ATP + D-Glucose -> ADP + D-Glucose 6-phosphate + H+ | cytosol | 2.7.1.1, 2.7.1.2 | CLOINNGCF_964242455_15470 or CLOINNGCF_964242455_15650 | -
PGI: Glucose-6-phosphate isomerase | D-Glucose 6-phosphate <-> D-Fructose 6-phosphate | cytosol | 5.3.1.9 | CLOINNGCF_964242455_07210 or CLOINNGCF_964242455_13925 | -
G6PI3: Glucose 6 phosphate isomerase | Beta D glucose 6 phosphate <-> D-Fructose 6-phosphate | cytosol | 5.3.1.9 | CLOINNGCF_964242455_13925 | -
PFK: Phosphofructokinase | ATP + D-Fructose 6-phosphate -> ADP + D-Fructose 1,6-bisphosphate + H+ | cytosol | 2.7.1.11 | CLOINNGCF_964242455_13255 or CLOINNGCF_964242455_15880 | -
FBA: Fructose-bisphosphate aldolase | D-Fructose 1,6-bisphosphate <-> Dihydroxyacetone phosphate + Glyceraldehyde 3-phosphate | cytosol | 4.1.2.13 | CLOINNGCF_964242455_03365 or CLOINNGCF_964242455_05010 or CLOINNGCF_964242455_05175 or CLOINNGCF_964242455_13610 or CLOINNGCF_964242455_14345 or CLOINNGCF_964242455_14400 or CLOINNGCF_964242455_16790 or CLOINNGCF_964242455_17545 | -
TPI: Triose-phosphate isomerase | Dihydroxyacetone phosphate <-> Glyceraldehyde 3-phosphate | cytosol | 5.3.1.1 | CLOINNGCF_964242455_14610 or CLOINNGCF_964242455_14615 | -
GAPD: Glyceraldehyde-3-phosphate dehydrogenase | Glyceraldehyde 3-phosphate + NAD+ + Phosphate <-> 3-Phospho-D-glyceroyl phosphate + H+ + NADH | cytosol | 1.2.1.12, 1.2.1.59 | CLOINNGCF_964242455_05945 | -
GAPDi_nadp: Glyceraldehyde-3-phosphate dehydrogenase (NAD(P)+) (phosphorylating) | 3-Phospho-D-glyceroyl phosphate + H+ + NADPH -> Glyceraldehyde 3-phosphate + NADP+ + Phosphate | cytosol | 1.2.1.13, 1.2.1.59 | CLOINNGCF_964242455_05945 | -
PGK: Phosphoglycerate kinase | 3-Phospho-D-glycerate + ATP <-> 3-Phospho-D-glyceroyl phosphate + ADP | cytosol | 2.7.2.3 | CLOINNGCF_964242455_14615 | -
FBP: Fructose-bisphosphatase | D-Fructose 1,6-bisphosphate + H2O -> D-Fructose 6-phosphate + Phosphate | cytosol | 3.1.3.11 | CLOINNGCF_964242455_08525 | -
PGI1c: Glucose-6-phosphateisomerase,glycosome | Alpha-D-glucose 6 phosphate <-> D-Fructose 6-phosphate | cytosol | - | CLOINNGCF_964242455_13925 | -
ENO: Enolase | D-Glycerate 2-phosphate <-> H2O + Phosphoenolpyruvate | cytosol | 4.2.1.11 | CLOINNGCF_964242455_05885 | -
PYK: Pyruvate kinase | ADP + H+ + Phosphoenolpyruvate -> ATP + Pyruvate | cytosol | 2.7.1.40 | CLOINNGCF_964242455_01320 or CLOINNGCF_964242455_13260 | -
LDH_L: L-lactate dehydrogenase | L-Lactate + NAD+ <-> H+ + NADH + Pyruvate | cytosol | 1.1.1.27 | CLOINNGCF_964242455_08180 | -
POR_syn: Pyruvate-ferredoxin oxidoreductase | CoA + 2 Oxidized ferredoxin + Pyruvate -> Acetyl-CoA + CO2 + 2 Reduced ferredoxin + H+ | cytosol | 1.2.7.1, 1.2.7.11 | CLOINNGCF_964242455_08630 | -
G1PP: Glucose-1-phosphatase | D-Glucose 1-phosphate + H2O -> D-Glucose + Phosphate | cytosol | 3.1.3.10 | CLOINNGCF_964242455_08525 or CLOINNGCF_964242455_12040 or CLOINNGCF_964242455_17260 | -
GLGC: Glucose-1-phosphate adenylyltransferase | ATP + D-Glucose 1-phosphate + H+ -> ADPglucose + Diphosphate | cytosol | 2.7.7.27 | CLOINNGCF_964242455_09115 or CLOINNGCF_964242455_16910 or CLOINNGCF_964242455_16915 or (CLOINNGCF_964242455_16910 and CLOINNGCF_964242455_16915) | -
GLUKA_1: Glucokinase/hexokinase (glc-A) | ATP + Alpha D-glucose -> ADP + Alpha-D-glucose 6 phosphate + H+ | cytosol | - | CLOINNGCF_964242455_15650 | -
PGM: Phosphoglycerate mutase | D-Glycerate 2-phosphate <-> 3-Phospho-D-glycerate | cytosol | 5.4.2.1, 5.4.2.11, 5.4.2.12 | CLOINNGCF_964242455_03065 or CLOINNGCF_964242455_05060 or CLOINNGCF_964242455_14115 or CLOINNGCF_964242455_15690 | -
GLBRAN2: 1,4-alpha-glucan branching enzyme (glycogen -> bglycogen) | Glycogen C6H10O5 -> Branching glycogen | cytosol | 2.4.1.18 | CLOINNGCF_964242455_06225 | -
GLDBRAN2: Glycogen debranching enzyme (bglycogen -> glycogen) | Branching glycogen -> Glycogen C6H10O5 | cytosol | 2.4.1.18 | - | -